Model Exported from COBRA Toolbox (emilpaulitz/PCM): MetaCyc:trans, trans-farnesyl diphosphate biosynthesis
Organism: an organism or community that the file does not name
7 reactions and 7 genes.

1. dimethylallyltranstransferase_d0, EC 2.5.1.1
   [PR0101] Isopentenyl_diphosphate + Dimethylallyl_diphosphate + 0.44804 prot_standard → Diphosphate, Pyrophosphate + Geranyl_diphosphate  (chloroplast)
   Rhea 22408, 22409; KEGG R01658; MetaNetX MNXR97512

2. (2E,6E)-farnesyl diphosphate synthase, EC 2.5.1.10
   [PR0101] Isopentenyl_diphosphate + Geranyl_diphosphate + 18.318 prot_G00793 → Diphosphate, Pyrophosphate + [PR010301] trans_trans-Farnesyl_diphosphate  (chloroplast)
   Genes: ATBur_0_3G23630
   Rhea 19361, 19362; KEGG R02003; MetaNetX MNXR198625

3. (2E,6E)-farnesyl diphosphate synthase, EC 2.5.1.10
   [PR0101] Isopentenyl_diphosphate + Geranyl_diphosphate + 18.233 prot_G00939 → Diphosphate, Pyrophosphate + [PR010301] trans_trans-Farnesyl_diphosphate  (chloroplast)
   Genes: ATBur_0_3G23660
   Rhea 19361, 19362; KEGG R02003; MetaNetX MNXR198625

4. (2E,6E)-farnesyl diphosphate synthase, EC 2.5.1.10
   [PR0101] Isopentenyl_diphosphate + Geranyl_diphosphate + 18.3294 prot_G00692 → Diphosphate, Pyrophosphate + [PR010301] trans_trans-Farnesyl_diphosphate  (chloroplast)
   Genes: ATBur_0_3G23680
   Rhea 19361, 19362; KEGG R02003; MetaNetX MNXR198625

5. (2E,6E)-farnesyl diphosphate synthase, EC 2.5.1.10
   [PR0101] Isopentenyl_diphosphate + Geranyl_diphosphate + 18.3821 prot_G00833 → Diphosphate, Pyrophosphate + [PR010301] trans_trans-Farnesyl_diphosphate  (chloroplast)
   Genes: ATBur_0_3G39000
   Rhea 19361, 19362; KEGG R02003; MetaNetX MNXR198625

6. (2E,6E)-farnesyl diphosphate synthase, EC 2.5.1.10
   [PR0101] Isopentenyl_diphosphate + Geranyl_diphosphate + 17.5828 prot_G00517 + 16.606 prot_G01166 → Diphosphate, Pyrophosphate + [PR010301] trans_trans-Farnesyl_diphosphate  (chloroplast)
   Genes: ATBur_0_2G18460 and ATBur_0_4G45610
   Rhea 19361, 19362; KEGG R02003; MetaNetX MNXR198625

7. (2E,6E)-farnesyl diphosphate synthase, EC 2.5.1.10
   [PR0101] Isopentenyl_diphosphate + Geranyl_diphosphate + 18.9711 prot_G01019 + 16.606 prot_G01166 → Diphosphate, Pyrophosphate + [PR010301] trans_trans-Farnesyl_diphosphate  (chloroplast)
   Genes: ATBur_0_4G43950 and ATBur_0_4G45610
   Rhea 19361, 19362; KEGG R02003; MetaNetX MNXR198625

Genes: ATBur_0_3G23630, ATBur_0_3G23660, ATBur_0_3G23680, ATBur_0_3G39000, ATBur_0_2G18460, ATBur_0_4G45610, ATBur_0_4G43950